One subsystem of SRR9206339.asm1 (Gibbons-Lab/2021_microbiome_course_data), a genome-scale metabolic model of an organism or community that the file does not name: 20 reactions and 24 genes.
The model file names no subsystems; reactions are grouped by the subsystem or pathway that their identifiers have in BiGG, VMH, KEGG or MetaCyc, so a group may be only a fragment of its pathway.

1. AADb
   Acetate + ATP ⇌ Acetyl-adenylate + Diphosphate  (cytosol)
   Genes: k141_2_140

2. AADa
   Acetyl-adenylate + CoA ⇌ Acetyl-CoA + AMP  (cytosol)
   Genes: k141_2_140

3. Acetaldehyde dehydrogenase (acetylating), EC 1.2.1.10
   Acetaldehyde + CoA + NAD+ ⇌ Acetyl-CoA + H+ + NADH  (cytosol)
   Genes: k141_2_54 or k141_43_27
   Rhea 23288, 23289; KEGG R00228; MetaNetX MNXR95210

4. Phosphotransacetylase, EC 2.3.1.8
   Acetyl-CoA + Phosphate ⇌ Acetyl phosphate + CoA  (cytosol)
   Genes: k141_11_60 or k141_75_40
   Rhea 19521, 19522; KEGG R00230; MetaNetX MNXR103319

5. Acetate kinase, EC 2.7.2.1, 2.7.2.15
   Acetate + ATP ⇌ Acetyl phosphate + ADP  (cytosol)
   Genes: k141_11_61 or k141_36_37
   Rhea 11352, 11353; KEGG R00315; MetaNetX MNXR95269

6. Succinyl-CoA:acetate CoA transferase, EC 2.8.3.18
   Acetate + Succinyl-CoA ⇌ Acetyl-CoA + Succinate  (cytosol)
   Genes: k141_68_32
   Rhea 35711, 35712; KEGG R10343; MetaNetX MNXR104636

7. Acetyl-CoA synthetase, EC 6.2.1.1
   Acetate + ATP + CoA → Acetyl-CoA + AMP + Diphosphate  (cytosol)
   Genes: k141_2_140
   Rhea 23176, 23177; KEGG R00235; MetaNetX MNXR95413

8. Aldose reductase (acetol)
   Acetol cytosol + H+ + NADPH → (S)-Propane-1,2-diol + NADP+  (cytosol)
   Genes: k141_31_43 or k141_57_139
   MetaNetX MNXR95789

9. Sodium transport out via ABC system, EC 3.6.3.15, 3.6.3.7
   ATP [cytosol] + H2O [cytosol] + Sodium [cytosol] → ADP [cytosol] + H+ [cytosol] + Sodium [extracellular space] + Phosphate [cytosol]
   Genes: k141_31_62 or (k141_68_62 and k141_68_63)
   Rhea 14633, 14634; MetaNetX MNXR101802

10. Oxaloacetate decarboxylase, EC 1.1.1.38, 1.1.1.40, 4.1.1.3
   H+ + Oxaloacetate → CO2 + Pyruvate  (cytosol)
   Genes: k141_75_40 or (k141_34_101 and k141_34_39)
   Rhea 15641, 15642; KEGG R00217; MetaNetX MNXR102097

11. D3AIBT
   D-3-Amino-isobutanoate + Pyruvate ⇌ 2-Methyl-3-oxopropanoate + L-Alanine  (cytosol)

12. D-lactate dehydrogenase, EC 1.1.1.28
   D-Lactate + NAD+ ⇌ H+ + NADH + Pyruvate  (cytosol)
   Genes: k141_57_136
   Rhea 16369, 16370; KEGG R00704; MetaNetX MNXR101037

13. Pyruvate formate lyase, EC 2.3.1.54
   CoA + Pyruvate → Acetyl-CoA + Formate  (cytosol)
   Genes: k141_44_235 or k141_48_17 or k141_48_18 or (k141_44_234 and k141_44_235) or (k141_44_234 and k141_48_18) or (k141_48_17 and k141_48_18)
   Rhea 11844, 11845; KEGG R00212; MetaNetX MNXR102514

14. Pyruvate flavodoxin oxidoreductase, EC 1.2.7.-, 1.2.7.1
   CoA + Flavodoxin (oxidized) - obsolete + H+ + Pyruvate → Acetyl-CoA + CO2 + Flavodoxin (reduced) - obsolete  (cytosol)
   Genes: k141_11_28
   KEGG R10866; MetaNetX MNXR102515

15. Oxaloacetate decarboxylase sodium pump
   H+ [cytosol] + 2 Sodium [cytosol] + Oxaloacetate [cytosol] → CO2 [cytosol] + 2 Sodium [periplasm] + Pyruvate [cytosol]
   Genes: k141_34_101 and k141_34_39
   MetaNetX MNXR102098

16. Alcohol dehydrogenase  reverse rxn  acetaldehyde   ethanol, EC 1.1.1.1, 1.1.1.71
   Acetaldehyde + H+ + NADH ⇌ Ethanol + NAD+  (cytosol)
   Genes: k141_43_27
   Rhea 25290, 25291; KEGG R00754; MetaNetX MNXR95725

17. Alcohol dehydrogenase (ethanol), EC 1.1.1.1, 1.1.1.71
   Ethanol + NAD+ ⇌ Acetaldehyde + H+ + NADH  (cytosol)
   Genes: k141_2_54 or k141_43_27
   Rhea 25290, 25291; KEGG R00754; MetaNetX MNXR95725

18. D-Lactaldehyde NAD+ oxidoreductase (glutathione-formylating)
   Reduced glutathione + D-Lactaldehyde + NAD+ ⇌ H+ + (R)-S-Lactoylglutathione + NADH  (cytosol)
   KEGG R03082; MetaNetX MNXR101009

19. MLG
   Reduced glutathione + H+ + Methylglyoxal → S-lactoyl-glutathione  (cytosol)
   Genes: k141_19_25 or k141_57_196

20. SLGH
   H2O + S-lactoyl-glutathione → Reduced glutathione + 2 H+ + D-Lactate  (cytosol)
   Genes: k141_62_25

Subsystem: Pyruvate metabolism